AGORA2 Escherichia coli S88: Tryptophan metabolism
Organism: Escherichia coli S88
11 reactions and 13 genes.

1. Acetyl Coenzyme A C-Acetyltransferase, EC 2.3.1.9
   2 Acetyl-CoA <=> Acetoacetyl-CoA + Coenzyme A  (cytosol)
   Genes: (ECS88_RS23035 or ECS88_RS13865) or (ECS88_RS13865 or ECS88_RS23035 or ECS88_RS17120 or ECS88_RS13285)

2. anthranilate synthase, EC 4.1.3.27
   chorismate + L-glutamine => anthranilate + L-glutamate + proton + Pyruvate  (cytosol)
   Genes: 585035.6.1391_2_5.peg or 585035.6.1392_1.peg

3. anthranilate phosphoribosyltransferase, EC 2.4.2.18
   anthranilate + 5-Phospho-alpha-D-ribose 1-diphosphate => Diphosphate + N-(5-Phospho-D-ribosyl)anthranilate  (cytosol)
   Genes: 585035.6.1391_2_5.peg

4. phosphoribosylanthranilate isomerase, EC 5.3.1.24
   N-(5-Phospho-D-ribosyl)anthranilate <=> 1-(2-Carboxyphenylamino)-1-deoxy-D-ribulose 5-phosphate  (cytosol)
   Genes: 585035.6.1390_9_6.peg

5. indole-3-glycerol-phosphate synthase, EC 4.1.1.48
   1-(2-Carboxyphenylamino)-1-deoxy-D-ribulose 5-phosphate + proton => C-(3-Indolyl)-glycerol 3-phosphate + Carbon dioxide + Water  (cytosol)
   Genes: 585035.6.1390_9_6.peg

6. tryptophan synthase (indoleglycerol phosphate), EC 4.2.1.20
   C-(3-Indolyl)-glycerol 3-phosphate + L-serine => Glyceraldehyde 3-phosphate + Water + L-tryptophan  (cytosol)
   Genes: 585035.6.1388_10.peg or 585035.6.1389_11.peg

7. (1S,2R)-1-C-(indol-3-yl)glycerol 3-phosphate, EC 4.2.1.20
   C-(3-Indolyl)-glycerol 3-phosphate <=> Glyceraldehyde 3-phosphate + Indole  (cytosol)
   Genes: ECS88_RS08175 and ECS88_RS08180

8. tryptophan synthase (indole), EC 4.2.1.122, 4.2.1.20
   Indole + L-serine => Water + L-tryptophan  (cytosol)
   Genes: ECS88_RS08180 and ECS88_RS08175

9. Tryptophan 2-monooxygenase, EC 1.13.12.3
   O2 + L-tryptophan => Carbon dioxide + Water + Indole-3-acetamide  (cytosol)

10. Tryptophanase (L-tryptophan) irreversible
   Water + L-tryptophan => Indole + Ammonium + Pyruvate  (cytosol)

11. anthranilate synthase 2, EC 4.1.3.27
   chorismate + Ammonium => anthranilate + Water + proton + Pyruvate  (cytosol)
   Genes: ECS88_RS08190 and ECS88_RS08195

Genes: ECS88_RS23035, ECS88_RS13865, ECS88_RS17120, ECS88_RS13285, 585035.6.1391_2_5.peg, 585035.6.1392_1.peg, ECS88_RS08190, ECS88_RS08195, 585035.6.1390_9_6.peg, 585035.6.1388_10.peg, 585035.6.1389_11.peg, ECS88_RS08180, ECS88_RS08175